One subsystem of Bacteroidota (hariszaf/metabolic_toy_model), a genome-scale metabolic model of an organism or community that the file does not name: 11 reactions and 8 genes.
The model file names no subsystems; reactions are grouped by the subsystem or pathway that their identifiers have in BiGG, VMH, KEGG or MetaCyc, so a group may be only a fragment of its pathway.

reaction | equation | compartment | EC | gene rule | PMID
Octanoyl-CoA:oxygen 2-oxidoreductase | FAD + H+ + Octanoyl-CoA <-> FADH2 + (2E)-Octenoyl-CoA | cytosol | 1.3.3.6, 1.3.99.-, 1.3.99.13 | ENSB:n72LQE0s7HKgKqn or ENSB:7dEVdc2nYew4xgG or ENSB:TAHwXU0JTSKVViS | -
(S)-3-Hydroxybutanoyl-CoA:NAD+ oxidoreductase | NAD + (S)-3-Hydroxybutyryl-CoA <-> NADH + H+ + Acetoacetyl-CoA | cytosol | 1.1.1.211, 1.1.1.35 | ENSB:YEcYn7jzrAFqIIt or ENSB:1AxdUR7kI0Sym2t | -
Acetyl-CoA:acetyl-CoA C-acetyltransferase | 2 Acetyl-CoA <-> CoA + Acetoacetyl-CoA | cytosol | 2.3.1.9 | ENSB:a169GfEHW3AMZ3s or ENSB:CusUdnBeg_wl_77 | -
Lauroyl-CoA:(acceptor) 2,3-oxidoreductase | FAD + H+ + Lauroyl-CoA <-> FADH2 + (2E)-Dodecenoyl-CoA | cytosol | 1.3.3.6, 1.3.99.-, 1.3.99.13 | ENSB:n72LQE0s7HKgKqn or ENSB:7dEVdc2nYew4xgG or ENSB:TAHwXU0JTSKVViS | -
Decanoyl-CoA:(acceptor) 2,3-oxidoreductase | FAD + H+ + Decanoyl-CoA <-> FADH2 + (2E)-Decenoyl-CoA | cytosol | 1.3.3.6, 1.3.99.-, 1.3.99.13 | ENSB:n72LQE0s7HKgKqn or ENSB:7dEVdc2nYew4xgG or ENSB:TAHwXU0JTSKVViS | -
Glutaryl-CoA:(acceptor) 2,3-oxidoreductase (decarboxylating) | FAD + H+ + Glutaryl-CoA -> CO2 + Crotonyl-CoA + FADH2 | cytosol | 1.3.99.7 | ENSB:ulfDlHfHGTHvF5H or ENSB:n72LQE0s7HKgKqn | -
Butanoyl-CoA:oxygen 2-oxidoreductase | Crotonyl-CoA + FADH2 -> FAD + H+ + Butyryl-CoA | cytosol | 1.3.3.6, 1.3.8.1, 1.3.99.- | ENSB:n72LQE0s7HKgKqn or ENSB:7dEVdc2nYew4xgG or ENSB:TAHwXU0JTSKVViS | -
(S)-3-Hydroxybutanoyl-CoA hydro-lyase | (S)-3-Hydroxybutyryl-CoA <-> H2O + Crotonyl-CoA | cytosol | 4.2.1.-, 4.2.1.17, 4.2.1.55 | ENSB:YEcYn7jzrAFqIIt | -
Tetradecanoyl-CoA:(acceptor) 2,3-oxidoreductase | FAD + H+ + Myristoyl-CoA <-> FADH2 + (2E)-Tetradecenoyl-CoA | cytosol | 1.3.3.6, 1.3.99.-, 1.3.99.13 | ENSB:n72LQE0s7HKgKqn | -
Palmitoyl-CoA:oxygen 2-oxidoreductase | FAD + H+ + Palmitoyl-CoA <-> FADH2 + (2E)-Hexadecenoyl-CoA | cytosol | 1.3.3.6, 1.3.8.9, 1.3.99.- | ENSB:n72LQE0s7HKgKqn or ENSB:7dEVdc2nYew4xgG or ENSB:TAHwXU0JTSKVViS | -
Hexanoyl-CoA:(acceptor) 2,3-oxidoreductase | FAD + H+ + Hexanoyl-CoA <-> FADH2 + (2E)-Hexenoyl-CoA | cytosol | 1.3.3.6, 1.3.8.1, 1.3.99.- | ENSB:n72LQE0s7HKgKqn or ENSB:7dEVdc2nYew4xgG or ENSB:TAHwXU0JTSKVViS | -

Genes: ENSB:n72LQE0s7HKgKqn, ENSB:7dEVdc2nYew4xgG, ENSB:TAHwXU0JTSKVViS, ENSB:YEcYn7jzrAFqIIt, ENSB:1AxdUR7kI0Sym2t, ENSB:a169GfEHW3AMZ3s, ENSB:CusUdnBeg_wl_77, ENSB:ulfDlHfHGTHvF5H

Subsystem: Fatty Acid Degradation